One subsystem of P.put_malonate (SBGlab/introduccion_a_FLYCOP), a genome-scale metabolic model of Pseudomonas putida KT2440: 3 reactions and 5 genes.
The model file names no subsystems; reactions are grouped by the subsystem or pathway that their identifiers have in BiGG, VMH, KEGG or MetaCyc, so a group may be only a fragment of its pathway.

1. ISC 2Fe 2S Synthesis
   2 Ferredoxin oxided form 2Fe 2S + 2 Fe2+ + 2 IscS with bound sulfur + IscU scaffold protein -> 2 Ferredoxin oxided form 2Fe 2S + 4 H+ + 2 IscS sulfur acceptor protein + IscU with bound [2Fe-2S] cluster  (cytosol)
   Genes: PP_0847 and PP_0844 and (PP_0842 or PP_2435) and PP_0843

2. ISC 2Fe 2S Synthesis II
   2 Ferredoxin oxided form 2Fe 2S + 2 Fe2+ + 2 IscS with bound sulfur + IscU with bound [2Fe-2S] cluster -> 2 Ferredoxin oxided form 2Fe 2S + 4 H+ + 2 IscS sulfur acceptor protein + IscU with two bound [2Fe-2S] clusters  (cytosol)
   Genes: PP_0847 and PP_0844 and (PP_0842 or PP_2435) and PP_0843

3. ISC 4Fe 4S Reduction
   2 Ferredoxin oxided form 2Fe 2S + 4 H+ + IscU with two bound [2Fe-2S] clusters -> 2 Ferredoxin oxided form 2Fe 2S + IscU with bound [4Fe-4S] cluster  (cytosol)
   Genes: PP_0847 and PP_0843

Subsystem: Cofactor and Prosthetic Group Biosynthesis, FeS clusters metabolism